One subsystem of AGORA2 Enterococcus faecium PC4 1, a genome-scale metabolic model of Enterococcus faecium PC4 1, version 2.01: 165 reactions and 125 genes.

1. Demand for ATP, Cytosolic
   ATP + Water -> ADP + proton + hydrogenphosphate  (cytosol)

2. DNA replication
   -> DNA replication  (cytosol)
   Genes: (WP_002313919.1 or CUO_RS15165) and CUO_RS15735 and CUO_RS06785 and (CUO_RS11720 or CUO_RS07050) and (CUO_RS04885 or WP_002313870.1) and unknown gene and CUO_RS16290 and (CUO_RS15890 or WP_002320677.1) and (CUO_RS14230 or CUO_RS15175 or WP_002310999.1 or ssb [WP_002288368.1]) and (gyrB [WP_002288364.1] or CUO_RS15160) and CUO_RS12700 and CUO_RS15930 and CUO_RS15140 and CUO_RS16315 and CUO_RS06325 and unknown gene and (CUO_RS11945 or CUO_RS07445) and CUO_RS07045 and CUO_RS04840 and CUO_RS04835 and CUO_RS15995 and (CUO_RS15925 or WP_033627214.1) and CUO_RS15145

3. Protein biosynthesis
   -> Protein biosynthesis  (cytosol)
   Genes: CUO_RS14045 and CUO_RS14920 and CUO_RS15545 and CUO_RS15475 and CUO_RS12370 and unknown gene and CUO_RS10800 and CUO_RS07030 and CUO_RS08675 and CUO_RS13240 and CUO_RS12870 and CUO_RS11395 and CUO_RS16375 and CUO_RS11980 and CUO_RS10115 and CUO_RS15190 and CUO_RS15560 and (CUO_RS15565 or CUO_RS14720) and CUO_RS14915 and CUO_RS15525 and CUO_RS15520 and CUO_RS10120 and CUO_RS13235 and CUO_RS15510 and CUO_RS07750 and CUO_RS15495 and (CUO_RS12585 or WP_002314340.1) and CUO_RS15135 and CUO_RS10070 and unknown gene and CUO_RS15570 and CUO_RS12360 and CUO_RS12365 and CUO_RS15555 and CUO_RS15575 and CUO_RS16195 and CUO_RS07740 and CUO_RS14055 and unknown gene and CUO_RS05695 and CUO_RS11920 and CUO_RS15050 and CUO_RS15550 and CUO_RS15620 and (CUO_RS12690 or WP_002310428.1) and CUO_RS15505 and CUO_RS14610 and CUO_RS15540 and CUO_RS0103820 and CUO_RS15530 and CUO_RS15590 and CUO_RS10485 and (CUO_RS07635 or CUO_RS14005) and CUO_RS11890 and CUO_RS07485 and CUO_RS15585 and CUO_RS15535 and CUO_RS15515 and CUO_RS11885 and CUO_RS15480 and CUO_RS15660 and CUO_RS15170 and CUO_RS07035 and CUO_RS07040 and CUO_RS15180 and CUO_RS06140 and CUO_RS06320 and CUO_RS07505 and CUO_RS15595 and CUO_RS15615 and CUO_RS14050 and CUO_RS15580 and CUO_RS12560 and CUO_RS15500 and CUO_RS10280 and CUO_RS15630 and CUO_RS10460

4. RNA transcription
   -> RNA transcription  (cytosol)
   Genes: CUO_RS07435 and unknown gene and (CUO_RS13870 or CUO_RS13275) and CUO_RS10480 and (WP_002290142.1 or CUO_RS15895) and CUO_RS10920 and CUO_RS10925 and CUO_RS16025 and CUO_RS15625 and (WP_002293120.1 or CUO_RS15130) and (CUO_RS15730 or WP_002316867.1 or rnc [WP_002287896.1]) and CUO_RS13270 and unknown gene

Boundary reactions, cytosol, leaves the system: 2-(Hydroxymethyl)phenol; 4-Hydroxy-benzyl alcohol; 5-deoxyribose; Hydroquinone; Sodium; teichuronic acid (GlcA + GalNac, 45 repeating unit).

Boundary reactions, cytosol, both ways: 4,5-dihydroxy-2,3-pentanedione; Produced biomass; Peptidoglycan polymer (n-1 subunits).

Boundary reactions, extracellular space, both ways: 1,2-Diacyl-sn-glycerol (dioctadecanoyl, n-C18:0); 1,5-Diaminopentane; 2-Oxobutanoate; L-dopa; 4-Amino-5-hydroxymethyl-2-methylpyrimidine; 7-Aminoclonazepam; chenodeoxycholate; Acetate; Acetaldehyde; N-acetyl-D-glucosamine; (R)-Acetoin; Adenosine; Adenosylcobalamin; D-alanine; L-alanine; L-alanyl-L-aspartate; L-alanyl-L-glutamine; L-alanyl-L-glutamate; L-alanylglycine; L-alanyl-L-histidine; L-alanyl-L-leucine; L-alanyl-L-threonine; 7-Amino Nitrozepam; L-arabinose; Arabinotriose; Arbutin; L-arginine; Arsenobetaine; Biotin; calcium(2+); Cadmium; cellobiose; L-cysteinylglycine; Chloramphenicol; Choline; Cholate; Choline sulfate; Citrate; Chloride; Carbon dioxide; Co2+; L-Carnitine; crotonobetaine; Cu2+; Clonazepam; deoxycholic acid; Dextrin; Gemcitabine; 2,2-Difluorodeoxyuridine; glycochenodeoxycholate; Dopamine; 2-deoxy-D-ribose; Ethanol; Fe2+; Fe3+; Ferrichrome; Folate; Formate; D-Fructose; D-Galactose; galactitol; D-Glucosamine; gamma-butyrobetaine; glycocholate; D-glucose; L-glutamine; Glycine; Glycyl-L-asparagine; Glycyl-L-aspartate; glycine betaine; Glycerol; Gly-Cys; Glycyl-L-glutamine; Glycyl-L-glutamate; Glycylleucine; Glycyl-L-methionine; Glycylphenylalanine; Glycylproline; Glycyl-L-tyrosine; proton; Water; Hg2+; L-histidine; Hypoxanthine; L-isoleucine; potassium; Kestose (2 fru, 1 glc inulin-type fructo-oligosaccharide); Kestopentaose (4 fru, 1 glc inulin-type fructo-oligosaccharide); Kestotetraose (3 fru, 1 glc inulin-type fructo-oligosaccharide); D-lactate; L-lactate; Lactulose; Lactose; L-leucine; L-lysine; Maltose; Maltohexaose; maltotriose; D-Mannose; mannotriose (beta-1,4); D-Methionine; L-methionine; L-methionyl-L-alanine; L-methionine-R-sulfoxide; L-Methionine Sulfoxide; magnesium; Mn2+; D-Mannitol; Menaquinone 7; Menaquinone 8; Sodium; Nicotinate; Nitrosochloramphenicol; Ammonium; Nitrite; Nitrazepam, Benzalin, Neozepam; O2; Ornithine; Lead; Protoheme; hydrogenphosphate; (R)-Pantothenate; L-proline; Putrescine; Ubiquinone-8; D-ribose; Riboflavin; Salicin; D-glucitol; D-serine; L-serine; Siroheme; sulfate; Spermidine; Stachyose; Succinate; Sucrose; Taurine; taurocholate; taurochenodeoxycholate; Taurodeoxycholic acid; Thiamin; L-threonine; Trehalose; L-tryptophan; Tyramine; L-tyrosine; uracil; L-valine; Xanthine.

Boundary reactions, extracellular space, both ways: aldehydo-D-xylose; Zinc.

Subsystem: Exchange/demand reaction